Path2Models BMID000000141792: Lipopolysaccharide biosynthesis
Organism: Rhodococcus equi (strain 103S)
3 reactions and 4 genes.
The model assigns no subsystems; reactions are grouped by the KEGG pathway of their KEGG reaction, so a group may be only a fragment of its pathway. Arrows are two-way because the pipeline did not curate directions.

1. D-glycero-beta-D-manno-heptose-7-phosphate aldose-ketose-isomerase (MNXR4759_i), EC 5.3.1.28
   sedoheptulose 7-phosphate(2-) ⇌ D-glycero-beta-D-manno-heptose 7-phosphate  (intracellular)
   Genes: REQ_25620 or REQ_41700
   KEGG R05645

2. R05146 (MNXR37169_i), EC 2.3.1.-
   (KDO)2-(lauroyl)-lipid IVA + holo-[acyl-carrier protein] ⇌ a dodecanoyl-[acp] + (KDO)2-lipid IVA  (intracellular)
   Genes: REQ_02680 or REQ_20780
   KEGG R05146

3. D-glycero-alpha-D-manno-heptose 7-phosphate aldose-ketose-isomerase (MNXR19003_i), EC 5.3.1.28
   sedoheptulose 7-phosphate(2-) ⇌ D-glycero-alpha-D-manno-heptose 7-phosphate  (intracellular)
   Genes: REQ_25620 or REQ_41700
   KEGG R09769

Genes: REQ_25620, REQ_41700, REQ_02680, REQ_20780